A KEGG organism pathway
Organism: Cupriavidus sp. KK10 (Prokaryotes > Bacteria > Betaproteobacteria > Cupriavidus)
The steps and any description are KEGG's general ones. This genome's genes are matched to them by orthology.

## Genes
mfd (KB879_07490): transcription-repair coupling factor [K03723; EC 5.6.2.4]
uvrA (KB879_02365): excinuclease ABC subunit UvrA [K03701]
uvrA (KB879_13035): excinuclease ABC subunit UvrA [K03701]
uvrB (KB879_05730): excinuclease ABC subunit UvrB [K03702]
uvrC (KB879_24650): excinuclease ABC subunit UvrC [K03703]
KB879_25685: UvrD-helicase domain-containing protein [K03657; EC 5.6.2.4]
KB879_01885: ATP-dependent helicase [K03657; EC 5.6.2.4]
polA (KB879_25640): DNA polymerase I [K02335; EC 2.7.7.7]
ligA (KB879_22385): NAD-dependent DNA ligase LigA [K01972; EC 6.5.1.2]
KB879_11085: ATP-dependent DNA helicase [K10844; EC 5.6.2.3]

This pathway is Nucleotide excision repair - Cupriavidus sp. KK10.
KEGG pathway cuk03420
Class: Genetic Information Processing > Replication and repair
